One subsystem of ModelinRefCondition_glx_c (bgoli/cbmpy-dev), a genome-scale metabolic model of an organism or community that the file does not name: 19 reactions.
The model file names no subsystems; reactions are grouped by the subsystem or pathway that their identifiers have in BiGG, VMH, KEGG or MetaCyc, so a group may be only a fragment of its pathway.

1. Seryl-tRNA synthetase, EC 6.1.1.11
   ATP + L-Serine + tRNA(Ser) → Diphosphate + AMP + L-Seryl-tRNA(Ser)  (cytosol)

2. Threonyl-tRNA synthetase, EC 6.1.1.3
   ATP + L-Threonine + tRNA(Thr) → Diphosphate + AMP + L-Threonyl-tRNA(Thr)  (cytosol)

3. Prolyl-tRNA synthetase, EC 6.1.1.15
   ATP + L-Proline + tRNA(Pro) → Diphosphate + AMP + L-Prolyl-tRNA(Pro)  (cytosol)

4. Tryptophanyl-tRNA synthetase, EC 6.1.1.2
   ATP + L-Tryptophan + tRNA(Trp) → Diphosphate + AMP + L-Tryptophanyl-tRNA(Trp)  (cytosol)

5. Aspartyl-tRNA synthetase, EC 6.1.1.12, 6.1.1.23
   ATP + L-Aspartate + tRNA(Asp) → Diphosphate + AMP + L-Aspartyl-tRNA(Asp)  (cytosol)

6. Alanyl-tRNA synthetase, EC 6.1.1.7
   ATP + L-Alanine + tRNA(Ala) → Diphosphate + AMP + L-Alanyl-tRNA(Ala)  (cytosol)

7. Asparaginyl-tRNA synthetase, EC 6.1.1.22
   ATP + L-Asparagine + tRNA(Asn) → Diphosphate + AMP + L-Asparaginyl-tRNA(Asn)  (cytosol)

8. Arginyl-tRNA synthetase, EC 6.1.1.19
   ATP + L-Arginine + tRNA(Arg) → Diphosphate + AMP + L-Arginyl-tRNA(Arg)  (cytosol)

9. Lysyl-tRNA synthetase, EC 6.1.1.6
   ATP + L-Lysine + tRNA(Lys) → Diphosphate + AMP + L-Lysine-tRNA (Lys)  (cytosol)

10. Isoleucyl-tRNA synthetase, EC 6.1.1.5
   ATP + L-Isoleucine + tRNA(Ile) → Diphosphate + AMP + L-Isoleucyl-tRNA(Ile)  (cytosol)

11. Leucyl-tRNA synthetase, EC 6.1.1.4
   ATP + L-Leucine + tRNA(Leu) → Diphosphate + AMP + L-Leucyl-tRNA(Leu)  (cytosol)

12. Glycyl-tRNA synthetase, EC 6.1.1.14
   ATP + Glycine + tRNA(Gly) → Diphosphate + AMP + Glycyl-tRNA(Gly)  (cytosol)

13. Histidyl-tRNA synthetase, EC 6.1.1.21
   ATP + L-Histidine + tRNA(His) → Diphosphate + AMP + L-Histidyl-tRNA(His)  (cytosol)

14. Cysteinyl-tRNA synthetase, EC 6.1.1.15, 6.1.1.16
   ATP + L-Cysteine + tRNA(Cys) → Diphosphate + AMP + L-Cysteinyl-tRNA(Cys)  (cytosol)

15. Methionyl-tRNA synthetase, EC 6.1.1.10
   ATP + L-Methionine + tRNA(Met) → Diphosphate + AMP + L-Methionyl-tRNA (Met)  (cytosol)

16. Methionyl-tRNA formyltransferase, EC 2.1.2.9
   10-Formyltetrahydrofolate + L-Methionyl-tRNA (Met) → H+ + 5,6,7,8-Tetrahydrofolate + N-Formylmethionyl-tRNA  (cytosol)

17. tyrosyl-tRNA synthetase, EC 6.1.1.1
   ATP + L-Tyrosine + tRNA(Tyr) → Diphosphate + AMP + L-Tyrosyl-tRNA(Tyr)  (cytosol)

18. Valyl-tRNA synthetase, EC 6.1.1.9
   ATP + L-Valine + tRNA(Val) → Diphosphate + AMP + L-Valyl-tRNA(Val)  (cytosol)

19. Phenylalanyl-tRNA synthetase, EC 6.1.1.20
   ATP + L-Phenylalanine + tRNA(Phe) ⇌ Diphosphate + AMP + L-Phenylalanyl-tRNA(Phe)  (cytosol)

Subsystem: tRNA charging